A KEGG organism pathway
Organism: Dokdonia sp. Dokd-P16 (Prokaryotes > Bacteria > Bacteroidota > Dokdonia)
Genes are placed on KEGG's reference pathway by orthology. The organism may not use every step.

Genes
  recJ (DCS32_06580): single-stranded-DNA-specific exonuclease RecJ [K07462; EC 3.1.-.-]
  DCS32_05040: single-stranded DNA-binding protein [K03111]
  DCS32_15375: single-stranded DNA-binding protein [K03111]
  DCS32_07490: single-stranded DNA-binding protein [K03111]
  DCS32_09725: DNA replication and repair protein RecF [K03629]
  recO (DCS32_05470): DNA repair protein RecO [K03584]
  DCS32_10050: recombination protein RecR [K06187]
  recA (DCS32_06630): recombinase RecA [K03553]
  DCS32_08650: DNA polymerase I [K02335; EC 2.7.7.7]
  DCS32_04085: Holliday junction branch migration protein RuvA [K03550]
  DCS32_04115: Holliday junction branch migration DNA helicase RuvB [K03551; EC 5.6.2.4]
  DCS32_04865: crossover junction endodeoxyribonuclease RuvC [K01159; EC 3.1.21.10]
  DCS32_12860: ATP-dependent DNA helicase RecG [K03655; EC 5.6.2.4]
  DCS32_15405: DNA polymerase III subunit alpha [K02337; EC 2.7.7.7]
  DCS32_07750: DNA polymerase III subunit alpha [K02337; EC 2.7.7.7]
  dnaN (DCS32_12785): DNA polymerase III subunit beta [K02338; EC 2.7.7.7]
  DCS32_12980: DNA polymerase III subunit gamma/tau [K02343; EC 2.7.7.7]
  holA (DCS32_11970): DNA polymerase III subunit delta [K02340; EC 2.7.7.7]
  DCS32_06095: DNA polymerase III subunit delta' [K02341; EC 2.7.7.7]
  DCS32_13735: DNA polymerase III subunit epsilon [K02342; EC 2.7.7.7]
  DCS32_10020: exonuclease [K02342; EC 2.7.7.7]
  DCS32_10075: DNA polymerase III subunit epsilon [K02342; EC 2.7.7.7]
  DCS32_07250: 3'-5' exonuclease [K02342; EC 2.7.7.7]
  DCS32_15925: hypothetical protein [K02342; EC 2.7.7.7]
  priA (DCS32_14310): primosomal protein N' [K04066; EC 5.6.2.4]

This pathway is Homologous recombination - Dokdonia sp. Dokd-P16.
KEGG pathway dod03440
Class: Genetic Information Processing > Replication and repair
